A KEGG organism pathway
Organism: Chlamydia trachomatis F/SW4 (Prokaryotes > Bacteria > Chlamydiota > Chlamydia)
Derived from the reference map by orthology, which does not show that the pathway is active here.

Genes:
- mfd (FSW4_7601): transcription-repair coupling factor [K03723; EC 5.6.2.4]
- uvrA (FSW4_3371): excinuclease ABC subunit A [K03701]
- uvrB (FSW4_5961): excinuclease ABC subunit B [K03702]
- uvrC (FSW4_8031): excinuclease ABC subunit C [K03703]
- uvrD (FSW4_6191): DNA helicase [K03657; EC 5.6.2.4]
- dnlJ (FSW4_1471): NAD-dependent DNA ligase [K01972; EC 6.5.1.2]

The pathway described above: Nucleotide excision repair - Chlamydia trachomatis F/SW4
KEGG pathway cfs03420
Class: Genetic Information Processing > Replication and repair

Nucleotide excision repair (NER) is a mechanism to recognize and repair bulky DNA damage caused by compounds, environmental carcinogens, and exposure to UV-light. In humans hereditary defects in the NER pathway are linked to at least three diseases: xeroderma pigmentosum (XP), Cockayne syndrome (CS), and trichothiodystrophy (TTD). The repair of damaged DNA involves at least 30 polypeptides within two different sub-pathways of NER known as transcription-coupled repair (TCR-NER) and global genome repair (GGR-NER). TCR refers to the expedited repair of lesions located in the actively transcribed strand of genes by RNA polymerase II (RNAP II). In GGR-NER the first step of damage recognition involves XPC-hHR23B complex together with XPE complex (in prokaryotes, uvrAB complex). The following steps of GGR-NER and TCR-NER are similar.
